Riboflavin Metabolism in Yarrowia lipolytica CLIB122
Subsystem of Model Exported from COBRA Toolbox (Ampholyt/ppa-yli-comparison), a genome-scale metabolic model of Yarrowia lipolytica CLIB122. It holds 12 reactions and 12 genes.

1. acid phosphatase extracellular secreted, EC 3.1.3.102, 3.1.3.2
   H2O + FMN -> Phosphate + Riboflavin  (extracellular)
   Genes: COBRAProtein30 [YALI0A12573g] and COBRAProtein468 [YALI0E27093g] and COBRAProtein491 [YALI0E32681g] and COBRAProtein506 [YALI0E35222g] and COBRAProtein603 [YALI0F23067g] and COBRAProtein618 [YALI0F25773g]

2. 3 4 Dihydroxy 2 butanone 4 phosphate synthase, EC 4.1.99.12
   D Ribulose 5 phosphate -> H + Formate + 3 4 dihydroxy 2 butanone 4 phosphate  (cytoplasm)

3. riboflavin synthase, EC 2.5.1.78, 2.5.1.9
   3 4 dihydroxy 2 butanone 4 phosphate + 4 1 D Ribitylamino 5 aminouracil -> 2 H2O + Phosphate + 6 7 Dimethyl 8 1 D ribityl lumazine  (cytoplasm)
   Genes: COBRAProtein28 [YALI0A12045g]

4. riboflavin synthase, EC 2.5.1.9
   2 6 7 Dimethyl 8 1 D ribityl lumazine -> 4 1 D Ribitylamino 5 aminouracil + Riboflavin  (cytoplasm)
   Genes: COBRAProtein155 [YALI0C01111g]

5. riboflavin kinase, EC 2.7.1.26
   ATP + Riboflavin -> H + ADP + FMN  (cytoplasm)
   Genes: COBRAProtein61 [YALI0B01826g]

6. FMN adenylyltransferase, EC 2.7.7.2
   H + ATP + FMN -> Diphosphate + FAD  (cytoplasm)
   Genes: COBRAProtein337 [YALI0D25564g]

7. GTP cyclohydrolase II
   3 H2O + GTP -> 2 H + Diphosphate + Formate + 2 5 Diamino 6 hydroxy 4 5 phosphoribosylamino pyrimidine  (cytoplasm)
   Genes: COBRAProtein352 [YALI0E02288g]

8. diaminohydroxyphosphoribosylaminopyrimidine deaminase
   H2O + H + 2 5 Diamino 6 hydroxy 4 5 phosphoribosylamino pyrimidine -> Ammonium + 5 Amino 6 5 phosphoribosylamino uracil  (cytoplasm)

9. 5 amino 6 5 phosphoribosylamino uracil reductase, EC 1.1.1.193
   H + Nicotinamide adenine dinucleotide phosphate reduced + 5 Amino 6 5 phosphoribosylamino uracil -> NADP+ + 5 Amino 6 5 phosphoribitylamino uracil  (cytoplasm)
   Genes: COBRAProtein259 [YALI0D06501g]

10. pyrimidine phosphatase, EC 3.1.3.-, 3.1.3.104
   H2O + 5 Amino 6 5 phosphoribitylamino uracil -> Phosphate + 4 1 D Ribitylamino 5 aminouracil  (cytoplasm)

11. riboflavin kinase mitochondrial, EC 2.7.1.26
   ATP + Riboflavin -> H + ADP + FMN  (mitochondrion)
   Genes: COBRAProtein61 [YALI0B01826g]

12. FMN adenylyltransferase, EC 2.7.7.2
   H + ATP + FMN -> Diphosphate + FAD  (mitochondrion)